Model Exported from COBRA Toolbox (emilpaulitz/PCM): MetaCyc:zeaxanthin biosynthesis
Organism: an organism or community that the file does not name
4 reactions and 2 genes.

1. beta-carotene,reduced ferredoxin [iron-sulfur] cluster:oxygen 3-oxidoreductase (R07558_EXP_1), EC 1.14.15.24
   O2, oxygen + 2 H+, proton + 2 Reduced ferredoxin + beta-Carotene + 25.9016 prot_G00978 => H2O, water + 2 Oxidized ferredoxin + beta-Cryptoxanthin  (chloroplast)
   Genes: ATAre_6_4G32650
   KEGG R07558; MetaNetX MNXR111179

2. beta-cryptoxanthin,reduced ferredoxin [iron-sulfur] cluster:oxygen 3-oxidoreductase (R07559_EXP_1), EC 1.14.15.24
   O2, oxygen + 2 H+, proton + 2 Reduced ferredoxin + beta-Cryptoxanthin + 22.9671 prot_G00978 => H2O, water + 2 Oxidized ferredoxin + Zeaxanthin  (chloroplast)
   Genes: ATAre_6_4G32650
   KEGG R07559; MetaNetX MNXR111180

3. beta-cryptoxanthin,reduced ferredoxin [iron-sulfur] cluster:oxygen 3-oxidoreductase (R07559_EXP_2), EC 1.14.15.24
   O2, oxygen + 2 H+, proton + 2 Reduced ferredoxin + beta-Cryptoxanthin + 0.634635 prot_G01543 => H2O, water + 2 Oxidized ferredoxin + Zeaxanthin  (chloroplast)
   Genes: ATAre_6_5G50840
   KEGG R07559; MetaNetX MNXR111180

4. beta-carotene,reduced ferredoxin [iron-sulfur] cluster:oxygen 3-oxidoreductase (R07558_EXP_2), EC 1.14.15.24
   O2, oxygen + 2 H+, proton + 2 Reduced ferredoxin + beta-Carotene + 0.981764 prot_G01543 => H2O, water + 2 Oxidized ferredoxin + beta-Cryptoxanthin  (chloroplast)
   Genes: ATAre_6_5G50840
   KEGG R07558; MetaNetX MNXR111179